Organism: Rattus norvegicus
Category: Metabolite Pathway / Metabolic
Propagated by homology from SMP0

Summary:
Phosphatidylethanolamines (PE) are a class of phospholipids that incorporate a phosphoric acid headgroup into a diacylglycerol backbone. They are the second most abundant phospholipid in eukaryotic cell membranes, and contrary to phosphatidylcholine, it is concentrated with phosphatidylserine in the cell membrane's inner leaflet. In the visualization, all enzymes that are dark green in colour are membrane-localized. The first pathway synthesizes phosphatidylethanolamine from ethanolamine via the Kennedy pathway. First, the cytosol-localized enzyme choline/ethanolamine kinase catalyzes the conversion of choline into phosphocholine. Second, choline-phosphate cytidylyltransferase, localized to the endoplasmic reticulum membrane, catalyzes the conversion of phosphocholine to CDP-choline. Last, choline/ethanolaminephosphotransferase catalyzes phosphatidylcholine biosynthesis from CDP-choline. It requires either magnesium or manganese ions as cofactors. Phosphatidylethanolamine is also synthesized from phosphatidylserine at the mitochondrial inner membrane by phosphatidylserine decarboxylase. Phosphatidylserine, itself, is synthesized using a base-exchange reaction with phosphatidylcholine. This reaction is catalyzed by phosphatidylserine synthase which is located in the endoplasmic reticulum membrane.

Steps:
1. PC(20:0/20:3(5Z,8Z,11Z)) + L-Serine => Choline + PS(20:0/20:3(5Z,8Z,11Z)); enzyme: Phosphatidylserine synthase 1 (Ptdss1); EC 2.7.8.-
2. Transport: PS(20:0/20:3(5Z,8Z,11Z)) [Endoplasmic Reticulum Membrane] => PS(20:0/20:3(5Z,8Z,11Z)) [Mitochondrial Inner Membrane]
3. PS(20:0/20:3(5Z,8Z,11Z)) => Carbon dioxide + PE(20:0/20:3(5Z,8Z,11Z)); enzyme: Phosphatidylserine decarboxylase proenzyme, mitochondrial (Pisd)
4. Transport: PE(20:0/20:3(5Z,8Z,11Z)) [Endoplasmic Reticulum Membrane] => PE(20:0/20:3(5Z,8Z,11Z)) [Mitochondrial Inner Membrane]
5. Ethanolamine + Adenosine triphosphate => Adenosine diphosphate + Hydrogen Ion + O-Phosphoethanolamine; enzyme: Choline/ethanolamine kinase (Chka); EC 2.7.1.82
6. Cytidine triphosphate + O-Phosphoethanolamine => CDP-Ethanolamine + Pyrophosphate; enzyme: Ethanolamine-phosphate cytidylyltransferase (Pcyt2); EC 2.7.7.14
7. CDP-Ethanolamine + DG(20:0/20:3(5Z,8Z,11Z)/0:0) => Cytidine monophosphate + PE(20:0/20:3(5Z,8Z,11Z)); enzyme: Cholinephosphotransferase 1 (Chpt1)

Linked pathways:
Phosphatidylcholine Biosynthesis via PC(20:0/20:3(5Z,8Z,11Z))

Proteins:
Phosphatidylserine decarboxylase proenzyme, mitochondrial (Pisd, D3ZAW2); Phosphatidylserine synthase 1 (Ptdss1, Q5PQL5); Ethanolamine-phosphate cytidylyltransferase (Pcyt2, O88637); Choline kinase alpha (Chka, Q01134); Cholinephosphotransferase 1 (Chpt1, Q66H21)

Metabolites:
Adenosine diphosphate; Adenosine triphosphate; CDP-Ethanolamine; Carbon dioxide; Choline; Cytidine monophosphate; Cytidine triphosphate; DG(20:0/20:3(5Z,8Z,11Z)/0:0); Ethanolamine; Hydrogen Ion; L-Serine; O-Phosphoethanolamine; PC(20:0/20:3(5Z,8Z,11Z)); PE(20:0/20:3(5Z,8Z,11Z)); PS(20:0/20:3(5Z,8Z,11Z)); Pyrophosphate

References:
PMID 15057822, PMID 15632090, PMID 22673903, PMID 15489334, PMID 6862014, PMID 2618245

Pathway: Phosphatidylethanolamine Biosynthesis PE(20:0/20:3(5Z,8Z,11Z)) (SMP0087765, PW088784)